One subsystem of AGORA2 Enterococcus faecalis TX2134, a genome-scale metabolic model of Enterococcus faecalis TX2134, version 2.01: 68 reactions and 37 genes.

1. 2,3-Cyclic UMP 3-nucleotidohydrolase, EC 3.1.4.16
   2,3-cyclic UMP(1-) + Water → 3-UMP(2-) + proton  (cytosol)
   Genes: 749518.3.peg.684
   MetaNetX MNXR34

2. 2,3-Cyclic CMP 3-nucleotidohydrolase, EC 3.1.4.16
   2,3-Cyclic CMP + Water → 3-cmp + proton  (cytosol)
   Genes: 749518.3.peg.684
   MetaNetX MNXR35

3. 2,3-Cyclic AMP 3-nucleotidohydrolase, EC 3.1.4.16
   2,3-Cyclic AMP + Water → 3-AMP(2-) + proton  (cytosol)
   Genes: 749518.3.peg.684
   MetaNetX MNXR36

4. 2,3-Cyclic GMP 3-nucleotidohydrolase, EC 3.1.4.16
   2,3-Cyclic GMP + Water → 3-GMP + proton  (cytosol)
   Genes: 749518.3.peg.684
   MetaNetX MNXR37

5. Adenylate Kinase, EC 2.7.4.3
   AMP + ATP ⇌ 2 ADP  (cytosol)
   Genes: 749518.3.1889_17.peg
   Rhea 12976; KEGG R00127; MetaNetX MNXR95450

6. Adentylate Kinase (GTP), EC 2.7.4.10, 2.7.4.4
   AMP + GTP ⇌ ADP + GDP  (cytosol)
   Genes: 749518.3.1889_17.peg
   MetaNetX MNXR95452

7. Adenylate Cyclase, EC 4.6.1.1
   ATP → 3,5-cyclic AMP(1-) + Diphosphate  (cytosol)
   Genes: 749518.3.peg.2352
   Rhea 15392; KEGG R00089; MetaNetX MNXR95444

8. ADPribose Diphosphatase, EC 3.6.1.13
   ADPribose + Water → AMP + 2 proton + alpha-D-Ribose 5-phosphate  (cytosol)
   Genes: 749518.3.peg.2376
   MetaNetX MNXR95480

9. 3, 5-Bisphosphate Nucleotidase, EC 3.1.3.7, 3.1.3.97
   Water + adenosine 3,5-bismonophosphate(4-) → AMP + hydrogenphosphate  (cytosol)
   Rhea 10043; KEGG R00188; MetaNetX MNXR96321

10. ATPcytidine 5-Phosphotransferase, EC 2.7.1.213, 2.7.1.48
   ATP + Cytidine → ADP + CMP + proton  (cytosol)
   Genes: 749518.3.peg.1694
   Rhea 24677; KEGG R00513; MetaNetX MNXR97041

11. cytidine kinase (GTP), EC 2.7.1.213, 2.7.1.48
   Cytidine + GTP → CMP + GDP + proton  (cytosol)
   Genes: 749518.3.peg.1694
   Rhea 28165; KEGG R00517; MetaNetX MNXR97042

12. Cytidylate Kinase (CMP), EC 2.7.4.14, 2.7.4.25
   ATP + CMP ⇌ ADP + CDP  (cytosol)
   Genes: 749518.3.peg.545
   Rhea 11603; KEGG R00512; MetaNetX MNXR97047

13. adenylate kinase (CTP)
   AMP + CTP ⇌ ADP + CDP  (cytosol)
   Genes: 749518.3.1889_17.peg

14. Nucleoside-Diphosphate Kinase (ATP:CDP), EC 2.7.4.6
   ATP + CDP ⇌ ADP + CTP  (cytosol)
   Genes: 749518.3.peg.1044
   Rhea 25240; KEGG R00570; MetaNetX MNXR101936

15. ribonucleoside-triphosphate reductase (CTP), EC 1.17.4.2
   CTP + Reduced thioredoxin → dCTP + Water + Oxidized thioredoxin  (cytosol)
   Genes: 749518.3.peg.2430
   KEGG R02022; MetaNetX MNXR104076

16. adenylate kinase (dCTP)
   AMP + dCTP ⇌ ADP + dCDP  (cytosol)
   Genes: 749518.3.1889_17.peg

17. Cytidylate Kinase (dCMP), EC 2.7.4.13, 2.7.4.14, 2.7.4.25
   ATP + dCMP ⇌ ADP + dCDP  (cytosol)
   Genes: 749518.3.peg.545
   Rhea 25097; KEGG R01665; MetaNetX MNXR97053

18. Nucleoside-Diphosphate Kinase (ATP:dCDP), EC 2.7.4.6
   ATP + dCDP ⇌ ADP + dCTP  (cytosol)
   Genes: 749518.3.peg.1044
   Rhea 27681; KEGG R02326; MetaNetX MNXR101939

19. Ribonucleoside-Diphosphate Reductase (CDP), EC 1.17.4.1
   CDP + Reduced thioredoxin → dCDP + Water + Oxidized thioredoxin  (cytosol)
   Genes: 749518.3.peg.1078 and 749518.3.peg.1079 and 749518.3.peg.1080 and 749518.3.peg.1081 and 749518.3.peg.2849
   KEGG R02024; MetaNetX MNXR104064

20. Deoxyadenosine Deaminase, EC 3.5.4.4
   2-deoxyadenosine + Water + proton → Deoxyinosine + Ammonium  (cytosol)
   Genes: 749518.3.peg.1839
   Rhea 28193; KEGG R02556; MetaNetX MNXR97076

21. Deoxyadenosine Kinase, EC 2.7.1.145, 2.7.1.74, 2.7.1.76
   ATP + 2-deoxyadenosine → ADP + dAMP(2-) + proton  (cytosol)
   Genes: 749518.3.peg.269
   Rhea 23455; KEGG R02089; MetaNetX MNXR97079

22. ATP:AMP Phosphotransferase Ec:2.7.4.11
   ATP + dAMP(2-) ⇌ ADP + dADP  (cytosol)
   Genes: 749518.3.peg.1889
   MetaNetX MNXR68634

23. adenylate kinase (dATP)
   AMP + dATP ⇌ ADP + dADP  (cytosol)
   Genes: 749518.3.1889_17.peg

24. guanylate kinase (GMPdATP), EC 2.7.4.8
   dATP + GMP ⇌ dADP + GDP  (cytosol)
   Genes: 749518.3.peg.2104 or 749518.3.peg.2285
   MetaNetX MNXR69139

25. Nucleoside-Diphosphate Kinase (ATP:dADP), EC 2.7.4.6
   ATP + dADP ⇌ ADP + dATP  (cytosol)
   Genes: 749518.3.peg.1044
   Rhea 27677; KEGG R01137; MetaNetX MNXR101940

26. Deoxyuridine Kinase (ATP:Deoxyuridine), EC 2.7.1.145, 2.7.1.21
   ATP + Deoxyuridine → ADP + dUMP + proton  (cytosol)
   Genes: 749518.3.peg.2249
   Rhea 28209; KEGG R02099; MetaNetX MNXR97817

27. Thymidylate Synthase, EC 2.1.1.45
   dUMP + 5,10-Methylenetetrahydrofolate → 7,8-Dihydrofolate + dTMP  (cytosol)
   Genes: 749518.3.516_20.peg
   KEGG R02101; MetaNetX MNXR104889

28. DTMP Kinase, EC 2.7.4.12, 2.7.4.13, 2.7.4.9
   ATP + dTMP → ADP + dTDP  (cytosol)
   Genes: 749518.3.peg.2440
   Rhea 13520; KEGG R02094; MetaNetX MNXR97804

29. adenylate kinase (dTTP)
   AMP + dTTP ⇌ ADP + dTDP  (cytosol)
   Genes: 749518.3.1889_17.peg

30. Nucleoside-Diphosphate Kinase (ATP:dTDP), EC 2.7.4.6
   ATP + dTDP ⇌ ADP + dTTP  (cytosol)
   Genes: 749518.3.peg.1044
   Rhea 27685; KEGG R02093; MetaNetX MNXR101937

31. ATP:dUMP Phosphotransferase, EC 3.2.1.18
   ATP + dUMP ⇌ ADP + dUDP  (cytosol)
   Genes: 749518.3.peg.2597
   MetaNetX MNXR70065

32. adenylate kinase (dUTP)
   AMP + dUTP ⇌ ADP + dUDP  (cytosol)
   Genes: 749518.3.1889_17.peg

33. Nucleoside-Diphosphate Kinase (ATP:dUDP), EC 2.7.4.6
   ATP + dUDP ⇌ ADP + dUTP  (cytosol)
   Genes: 749518.3.peg.1044
   Rhea 28585; KEGG R02331; MetaNetX MNXR101938

34. Deoxyuridine Phosphorylase, EC 2.4.2.1, 2.4.2.2, 2.4.2.3, 2.4.2.4
   Deoxyuridine + hydrogenphosphate ⇌ 2-Deoxy-D-ribose 1-phosphate + uracil  (cytosol)
   Genes: 749518.3.peg.1841 or (749518.3.peg.1851 and 749518.3.peg.1852)
   Rhea 22827; KEGG R02484; MetaNetX MNXR97818

35. Guanosine ribohydrolase, EC 3.2.2.1
   Guanosine + Water → Guanine + D-ribose  (cytosol)
   Genes: 749518.3.peg.1158
   MetaNetX MNXR69180

36. Inosine hydrolase, EC 3.2.2.8
   Water + Inosine → Hypoxanthine + D-ribose  (cytosol)
   Genes: 749518.3.peg.1158
   MetaNetX MNXR69281

37. hypoxanthine dehydrogenase, EC 1.17.1.4
   Water + Hypoxanthine + Nicotinamide adenine dinucleotide → proton + Nicotinamide adenine dinucleotide - reduced + Xanthine  (cytosol)
   Genes: 749518.3.peg.2262
   Rhea 24673; KEGG R01768; MetaNetX MNXR100747

38. Purine-Nucleoside Phosphorylase (Xanthosine), EC 2.4.2.-, 2.4.2.1
   hydrogenphosphate + xanthosine ⇌ alpha-D-Ribose 1-phosphate + Xanthine  (cytosol)
   Genes: 749518.3.peg.1851 and 749518.3.peg.1852
   Rhea 27641; KEGG R02297; MetaNetX MNXR103349

39. Purine-Nucleoside Phosphorylase (Adenosine), EC 2.4.2.1
   Adenosine + hydrogenphosphate ⇌ Adenine + alpha-D-Ribose 1-phosphate  (cytosol)
   Genes: 749518.3.peg.1851 and 749518.3.peg.1852
   Rhea 27645; KEGG R01561; MetaNetX MNXR103343

40. adenine deaminase, EC 3.5.4.2
   Adenine + Water + proton → Hypoxanthine + Ammonium  (cytosol)
   Genes: 749518.3.peg.79
   Rhea 23691; KEGG R01244; MetaNetX MNXR95443

41. Nucleoside-Diphosphate Kinase (ATP:GDP), EC 2.7.4.6
   ATP + GDP ⇌ ADP + GTP  (cytosol)
   Genes: 749518.3.peg.1044
   Rhea 27689; KEGG R00330; MetaNetX MNXR96119

42. Nucleoside-Diphosphate Kinase (ATP:UDP), EC 2.7.4.6
   ATP + UDP ⇌ ADP + UTP  (cytosol)
   Genes: 749518.3.1044_16.peg
   Rhea 25101; KEGG R00156; MetaNetX MNXR101935

43. CTP Synthase (NH3), EC 6.3.4.2
   ATP + Ammonium + UTP → ADP + CTP + 2 proton + hydrogenphosphate  (cytosol)
   Genes: 749518.3.peg.164
   Rhea 16600; KEGG R00571; MetaNetX MNXR96944

44. UTPcytidine 5-phosphotransferase, EC 2.7.1.48
   Cytidine + UTP → CMP + proton + UDP  (cytosol)
   Genes: 749518.3.peg.1694
   MetaNetX MNXR73672

45. ribonucleoside-triphosphate reductase (UTP), EC 1.17.4.2
   Reduced thioredoxin + UTP → dUTP + Water + Oxidized thioredoxin  (cytosol)
   Genes: 749518.3.peg.2430
   KEGG R02023; MetaNetX MNXR104079

46. Uridine triphosphate:AMP phosphotransferase, EC 2.7.4.10
   AMP + UTP ⇌ ADP + UDP  (cytosol)
   Genes: 749518.3.1889_17.peg
   MetaNetX MNXR73615

47. guanosine-3,5-bis(diphosphate) 3-diphosphatase, EC 3.1.7.2
   Water + Guanosine 3,5-bis(diphosphate) → GDP + Diphosphate  (cytosol)
   Genes: 749518.3.peg.610
   MetaNetX MNXR69771

48. Ribonucleoside-Diphosphate Reductase (ADP), EC 1.17.4.1
   ADP + Reduced thioredoxin → dADP + Water + Oxidized thioredoxin  (cytosol)
   Genes: 749518.3.peg.1078 and 749518.3.peg.1079 and 749518.3.peg.1080 and 749518.3.peg.1081 and 749518.3.peg.2849
   KEGG R02017; MetaNetX MNXR104060

49. Ribonucleoside-Diphosphate Reductase (GDP), EC 1.17.4.1
   GDP + Reduced thioredoxin → dGDP + Water + Oxidized thioredoxin  (cytosol)
   Genes: 749518.3.peg.1078 and 749518.3.peg.1079 and 749518.3.peg.1080 and 749518.3.peg.1081 and 749518.3.peg.2849
   KEGG R02019; MetaNetX MNXR104062

50. adenylate kinase (dGTP)
   AMP + dGTP ⇌ ADP + dGDP  (cytosol)
   Genes: 749518.3.1889_17.peg

51. Deoxyguanylate Kinase (dGMP:ATP), EC 2.7.4.12, 2.7.4.13, 2.7.4.8
   ATP + dGMP ⇌ ADP + dGDP  (cytosol)
   Genes: 749518.3.peg.2104 or 749518.3.peg.2285
   Rhea 12700; KEGG R02090; MetaNetX MNXR97320

52. Nucleoside-Diphosphate Kinase (ATP:dGDP), EC 2.7.4.6
   ATP + dGDP ⇌ ADP + dGTP  (cytosol)
   Genes: 749518.3.peg.1044
   Rhea 27693; KEGG R01857; MetaNetX MNXR96118

53. Nucleoside triphosphate tripolyhydrolase, EC 3.1.5.1
   dGTP + Water → Deoxyguanosine + triphosphate(5-)  (cytosol)
   Genes: 749518.3.peg.1398
   MetaNetX MNXR69563

54. ATP:Deoxyguanosine 5-Phosphotransferase, EC 2.7.1.113
   ATP + Deoxyguanosine → ADP + dGMP + proton  (cytosol)
   Genes: 749518.3.peg.269
   MetaNetX MNXR1527

55. adenylate kinase (Inorganic triphosphate), EC 2.7.4.3
   AMP + triphosphate(5-) ⇌ ADP + Diphosphate  (cytosol)
   Genes: 749518.3.peg.1889
   MetaNetX MNXR480

56. Ribonucleoside-Diphosphate Reductase (UDP), EC 1.17.4.1
   Reduced thioredoxin + UDP → dUDP + Water + Oxidized thioredoxin  (cytosol)
   Genes: 749518.3.peg.1078 and 749518.3.peg.1079 and 749518.3.peg.1080 and 749518.3.peg.1081 and 749518.3.peg.2849
   KEGG R02018; MetaNetX MNXR104066

57. ribonucleoside-triphosphate reductase (ATP), EC 1.17.4.2
   ATP + Reduced thioredoxin → dATP + Water + Oxidized thioredoxin  (cytosol)
   Genes: 749518.3.peg.2430
   KEGG R02014; MetaNetX MNXR104070

58. ribonucleoside-triphosphate reductase (GTP), EC 1.17.4.2
   GTP + Reduced thioredoxin → dGTP + Water + Oxidized thioredoxin  (cytosol)
   Genes: 749518.3.peg.2430
   KEGG R02020; MetaNetX MNXR104073

59. Thymidine Kinase (ATP:Thymidine), EC 2.7.1.145, 2.7.1.21
   ATP + Thymidine → ADP + dTMP + proton  (cytosol)
   Genes: 749518.3.peg.2249
   KEGG R01567; MetaNetX MNXR104885

60. UMP Kinase, EC 2.7.4.14, 2.7.4.22, 2.7.4.4
   ATP + UMP ⇌ ADP + UDP  (cytosol)
   Genes: 749518.3.peg.2597
   KEGG R00158; MetaNetX MNXR105118

61. Xanthosine hydrolase, EC 3.2.2.8
   Water + xanthosine → D-ribose + Xanthine  (cytosol)
   Genes: 749518.3.peg.1158
   MetaNetX MNXR70077

62. Adenylosuccinate Synthase, EC 6.3.4.4
   L-aspartate + GTP + IMP → N6-(1,2-Dicarboxyethyl)-AMP + GDP + 2 proton + hydrogenphosphate  (cytosol)
   Genes: 749518.3.1953.peg
   Rhea 15756; KEGG R01135; MetaNetX MNXR95495

63. ITPcytidine 5-phosphotransferase, EC 2.7.4.14
   Cytidine + ITP(3-) → CMP + proton + IDP(3-)  (cytosol)
   Genes: 749518.3.peg.545
   MetaNetX MNXR73711

64. Nucleoside-Diphosphate Kinase (ATP:IDP), EC 2.7.4.6
   ATP + IDP(3-) ⇌ ADP + ITP(3-)  (cytosol)
   Genes: 749518.3.peg.1044
   Rhea 30350; KEGG R00722; MetaNetX MNXR101941

65. Guanylate Kinase (GMP:ATP), EC 2.7.4.8
   ATP + GMP ⇌ ADP + GDP  (cytosol)
   Genes: 749518.3.peg.2104 or 749518.3.peg.2285
   Rhea 20783; KEGG R00332; MetaNetX MNXR100144

66. GMP Reductase, EC 1.7.1.7
   GMP + 2 proton + Nicotinamide adenine dinucleotide phosphate - reduced → IMP + Nicotinamide adenine dinucleotide phosphate + Ammonium  (cytosol)
   Genes: 749518.3.2567.peg
   Rhea 17188; KEGG R01134; MetaNetX MNXR100382

67. IMP Dehydrogenase, EC 1.1.1.205
   Water + IMP + Nicotinamide adenine dinucleotide → proton + Nicotinamide adenine dinucleotide - reduced + Xanthosine 5-phosphate  (cytosol)
   Genes: 749518.3.1145_19.peg or 749518.3.1835_19.peg
   Rhea 11711; KEGG R01130; MetaNetX MNXR100830

68. GMP Synthase, EC 6.3.5.2
   ATP + L-glutamine + Water + Xanthosine 5-phosphate → AMP + L-glutamate + GMP + 2 proton + Diphosphate  (cytosol)
   Genes: 749518.3.2771_17.peg
   Rhea 11683; KEGG R01231; MetaNetX MNXR100384

Genes: 749518.3.peg.684, 749518.3.peg.79, 749518.3.1889_17.peg, 749518.3.peg.1889, 749518.3.peg.2352, 749518.3.peg.2376, 749518.3.1953.peg, 749518.3.peg.164, 749518.3.peg.1694, 749518.3.peg.545, 749518.3.peg.1839, 749518.3.peg.269, 749518.3.peg.2104, 749518.3.peg.2285, 749518.3.peg.2440, 749518.3.peg.2249, 749518.3.peg.1841, 749518.3.peg.1851, 749518.3.peg.1852, 749518.3.2567.peg, 749518.3.2771_17.peg, 749518.3.peg.1158, 749518.3.peg.2262, 749518.3.1145_19.peg, 749518.3.1835_19.peg, 749518.3.peg.1044, 749518.3.1044_16.peg, 749518.3.peg.1398, 749518.3.peg.610, 749518.3.peg.1078, 749518.3.peg.1079, 749518.3.peg.1080, 749518.3.peg.1081, 749518.3.peg.2849, 749518.3.peg.2430, 749518.3.516_20.peg, 749518.3.peg.2597

Subsystem: Nucleotide interconversion